Quorum sensing - Limosilactobacillus reuteri I5007
KEGG pathway lrt02024
Organism: Limosilactobacillus reuteri I5007 (Prokaryotes > Bacteria > Bacilli > Limosilactobacillus)
The steps and any description are KEGG's general ones. This genome's genes are matched to them by orthology.
Class: Cellular Processes > Cellular community - prokaryotes

Quorum sensing (QS) is a regulatory system that allows bacteria to share information about cell density and adjust gene expression accordingly. All QS bacteria produce and release chemical signal molecules called autoinducers (AIs) that increase in concentration as a function of cell density. The most commonly studied AIs belong to one of the following three categories: acylated homoserine lactones, also referred to as AI-1, used by Gram-negative bacteria; peptide signals, used by Gram-positive bacteria; and AI-2, used by both Gram-negative and Gram-positive bacteria. QS can be divided into at least 4 steps: production of AIs by the bacterial cell; release of AIs, either actively or passively, into the surrounding environment; recognition of AIs by specific receptors; and leading to changes in gene regulation once they exceed a threshold concentration. The processes controlled by QS include virulence, competence, conjugation, antibiotic production, motility, sporulation, and biofilm formation.

[Interactions and regulation (reference wiring, genes placed by orthology)]
  Key: -> activation, -| inhibition, => induced expression, =| repressed expression, --- binding, -+- dissociation, ..> indirect effect, -/- lost interaction, ... state change.
  LRI_0378 [luxS] is linked to R-THMF (relation type not given)

[Genes]
  LRI_0378: S-ribosylhomocysteine lyase [K07173; EC 4.4.1.21]
  LRI_1092: riboflavin biosynthesis protein [K11752; EC 3.5.4.26, 1.1.1.193]
  LRI_0747: membrane protein OxaA 2 [K03217]
  LRI_1889: cell division protein [K03217]
  secE (LRI_1633): preprotein translocase subunit SecE [K03073]
  LRI_1540: preprotein translocase subunit SecG [K03075]
  LRI_0511: protein translocase subunit SecY [K03076]
  LRI_0851: secretory protein SecY [K03076]
  LRI_1386: preprotein translocase [K03210]
  LRI_0855: preprotein translocase SecA [K03070; EC 7.4.2.8]
  LRI_1575: protein translocase subunit secA [K03070; EC 7.4.2.8]
  LRI_0815: signal recognition particle receptor [K03110]
  LRI_0817: signal recognition particle protein [K03106; EC 3.6.5.4]

[Compounds on the reference map, across all species]
Oxygen; Orthophosphate; Sulfate; Succinate semialdehyde; 4-Aminobutanoate; L-Noradrenaline; L-Adrenaline; L-Fucose; N-Butyryl-L-homoserine lactone; N-(3-Oxooctanoyl)homoserine lactone; N-Heptanoylhomoserine lactone; N-(3-Hydroxy-7-cis-tetradecenoyl)homoserine lactone; 2-Heptyl-3-hydroxy-quinolone; AI-2; 3',5'-Cyclic diGMP; CAI-1; N-Acyl-L-homoserine lactone; cis-11-Methyl-2-dodecenoic acid; 2-Heptyl-4(1H)-quinolone; N-(4-Coumaroyl)-L-homoserine lactone; (4S)-4-Hydroxy-5-phosphooxypentane-2,3-dione; N-(3-Hydroxybutanoyl)-L-homoserine lactone; N-Hexanoyl-L-homoserine lactone; N-(3-Oxohexanoyl)-L-homoserine lactone; N-Octanoyl-L-homoserine lactone; N-3-Hydroxyoctanoyl-L-homoserine lactone; N-3-Oxo-dodecanoyl-L-homoserine lactone; cis-2-Dodecenoic acid; AIP-1; CSP; CSP; Blp; SHP2; SHP3; cCF10; iCF10; cAD1; iAD1; ComX pheromone; PhrA pentapeptide; PhrC pentapeptide; PhrE pentapeptide; PhrF pentapeptide; PhrG pentapeptide; PhrH pentapeptide; PhrK pentapeptide; NprX peptide; PapR peptide; AIP-2; AIP-3; AIP-4; AgrD peptide; AgrD1 peptide; GBAP; R-THMF

[Related pathways]
  Flagellar assembly
